A KEGG organism pathway
Organism: Mycobacterium sp. MOTT36Y (Prokaryotes > Bacteria > Actinomycetota > Mycobacterium)
Projected from a reference pathway through KEGG orthologs, so not all of it need apply to this organism.

## Reaction sequence 1
Step 1: D-Glucose 1-phosphate => dTDP-glucose. dTTP + D-Glucose 1-phosphate <=> Diphosphate + dTDP-glucose (R02328, EC 2.7.7.24). Catalysed by glucose-1-phosphate thymidylyltransferase: W7S_23705.
Step 2: dTDP-glucose => dTDP-4-oxo-6-deoxy-D-glucose. dTDP-glucose <=> dTDP-4-oxo-6-deoxy-D-glucose + H2O (R06513, EC 4.2.1.46). Catalysed by dTDP-glucose 4,6-dehydratase: W7S_21460, W7S_23350.
Step 3: dTDP-4-oxo-6-deoxy-D-glucose <=> dTDP-4-dehydro-beta-L-rhamnose (R06514, EC 5.1.3.13). Catalysed by dTDP-4-dehydrorhamnose 3,5-epimerase: W7S_05080, W7S_21465.
Step 4: dTDP-4-dehydro-beta-L-rhamnose => dTDP-L-rhamnose. dTDP-L-rhamnose + NADP+ <=> dTDP-4-dehydro-beta-L-rhamnose + NADPH + H+ (R02777, EC 1.1.1.133). Catalysed by dTDP-4-dehydrorhamnose reductase: W7S_20415.

## Reaction sequence 2
Step 1: GDP-mannose => GDP-4-dehydro-6-deoxy-D-mannose. GDP-mannose <=> GDP-4-dehydro-6-deoxy-D-mannose + H2O (R00888, EC 4.2.1.47). Catalysed by GDPmannose 4,6-dehydratase: W7S_15350.
Step 2: GDP-4-dehydro-6-deoxy-D-mannose => GDP-L-fucose. GDP-L-fucose + NADP+ <=> GDP-4-dehydro-6-deoxy-D-mannose + NADPH + H+ (R05692, EC 1.1.1.271). Catalysed by GDP-L-fucose synthase: W7S_15345.

## Reaction sequence 3 (genes listed for only part of it)
Step 1: Sedoheptulose 7-phosphate <=> D-glycero-alpha-D-manno-Heptose 7-phosphate (R09769, EC 5.3.1.28). Catalysed by D-sedoheptulose 7-phosphate isomerase: W7S_04935.
Step 2: D-glycero-alpha-D-manno-Heptose 7-phosphate => D-glycero-alpha-D-manno-Heptose 1,7-bisphosphate. D-glycero-alpha-D-manno-Heptose 7-phosphate + ATP <=> D-glycero-alpha-D-manno-Heptose 1,7-bisphosphate + ADP (R09770, EC 2.7.1.168). Catalysed by D-glycero-alpha-D-manno-heptose-7-phosphate kinase: W7S_04930.
Step 3: D-glycero-alpha-D-manno-Heptose 1,7-bisphosphate => D-glycero-alpha-D-manno-Heptose 1-phosphate. D-glycero-alpha-D-manno-Heptose 1,7-bisphosphate + H2O <=> D-glycero-alpha-D-manno-Heptose 1-phosphate + Orthophosphate (R09771, EC 3.1.3.83). Catalysed by D-glycero-D-manno-heptose 1,7-bisphosphate phosphatase: W7S_04940.
Step 4: D-glycero-alpha-D-manno-Heptose 1-phosphate => GDP-D-glycero-alpha-D-manno-heptose. Reaction R09772. No gene is listed for this step.

## Further reactions
* UDP-glucose => UDP-glucuronate. UDP-glucose + H2O + 2 NAD+ <=> UDP-glucuronate + 2 NADH + 2 H+ (R00286, EC 1.1.1.22). Catalysed by UDPglucose 6-dehydrogenase: W7S_23735.
* Sedoheptulose 7-phosphate <=> D-glycero-beta-D-manno-Heptose 7-phosphate (R05645, EC 5.3.1.28). Catalysed by D-sedoheptulose 7-phosphate isomerase: W7S_04935.
* D-glycero-beta-D-manno-Heptose 1,7-bisphosphate => D-glycero-beta-D-manno-Heptose 1-phosphate. D-glycero-beta-D-manno-Heptose 1,7-bisphosphate + H2O <=> D-glycero-beta-D-manno-Heptose 1-phosphate + Orthophosphate (R05647, EC 3.1.3.82). Catalysed by D-glycero-D-manno-heptose 1,7-bisphosphate phosphatase: W7S_04940.
* D-Mannose 1-phosphate <=> GDP-mannose. GTP + D-Mannose 1-phosphate <=> Diphosphate + GDP-mannose (R00885, EC 2.7.7.13). Catalysed by mannose-1-phosphate guanylyltransferase: W7S_20405.
* D-Glucose 1-phosphate <=> UDP-glucose. UTP + D-Glucose 1-phosphate <=> Diphosphate + UDP-glucose (R00289, EC 2.7.7.9). Catalysed by UTP--glucose-1-phosphate uridylyltransferase: W7S_04805.
* N-Acetyl-alpha-D-glucosamine 1-phosphate => UDP-N-acetyl-alpha-D-glucosamine. UTP + N-Acetyl-alpha-D-glucosamine 1-phosphate <=> Diphosphate + UDP-N-acetyl-alpha-D-glucosamine (R00416, EC 2.7.7.23). Catalysed by bifunctional UDP-N-acetylglucosamine pyrophosphorylase / glucosamine-1-phosphate N-acetyltransferase: glmU (W7S_05195).

Name of this pathway: O-Antigen nucleotide sugar biosynthesis - Mycobacterium sp. MOTT36Y
KEGG pathway mmm00541
Class: Metabolism > Glycan biosynthesis and metabolism

## Modules complete in this genome
* dTDP-L-Rha biosynthesis, Glc-1P => dTDP-L-Rha (M00793)
* GDP-L-Fuc biosynthesis, GDP-Man => GDP-L-Fuc (M01016)
